A KEGG organism pathway
Organism: Cervus canadensis (wapiti) (Eukaryotes > Animals > Mammals > Artiodactyla) (part 14 of 15)
Projected from a reference pathway through KEGG orthologs, so not all of it need apply to this organism.

[Further reactions]
- Protein N6-methyl-L-lysine <=> Protein N6,N6-dimethyl-L-lysine. S-Adenosyl-L-methionine + Protein N6-methyl-L-lysine <=> S-Adenosyl-L-homocysteine + Protein N6,N6-dimethyl-L-lysine (R04866, EC 2.1.1.354, 2.1.1.355, 2.1.1.356, 2.1.1.357, 2.1.1.359, 2.1.1.360, 2.1.1.362, 2.1.1.370, 2.1.1.371, 2.1.1.60). Catalysed by [histone H3]-lysine4 N-trimethyltransferase ASH1L: ASH1L; [histone H3]-lysine4 N-trimethyltransferase MLL1: KMT2A; [histone H3]-lysine4 N-trimethyltransferase MLL2: KMT2D; [histone H3]-lysine4 N-trimethyltransferase MLL3: KMT2C; [histone H3]-lysine4 N-trimethyltransferase MLL5: KMT2E; [histone H3]-lysine9 N-trimethyltransferase SUV39H: SUV39H1, SUV39H2, 122453800; [histone H3]-lysine9 N-trimethyltransferase EHMT: EHMT2, EHMT1; [histone H3]-lysine4 N-trimethyltransferase SETD1: SETD1B, SETD1A; [histone H3]-lysine36 N-trimethyltransferase: SETD2; [histone H3]-lysine36 N-dimethyltransferase NSD2: NSD2, 122435443; [histone H3]-lysine4 N-dimethyltransferase / [histone H3]-lysine27 N-dimethyltransferase: NSD3; [histone H3]-lysine4/36 N-trimethyltransferase SMYD: SMYD1, SMYD2, SMYD3; [histone H3]-lysine79 N-trimethyltransferase: DOT1L; [histone H4]-N-methyl-L-lysine20 N-methyltransferase: KMT5C (122421123), KMT5B (122430562); [histone H3]-lysine27 N-trimethyltransferase EZH2: EZH2; [histone H3]-lysine9 N-trimethyltransferase PRDM2: PRDM2; [histone H3]-lysine36 N-dimethyltransferase SETMAR: 122424911, 122445163; [histone H3]-lysine4 N-trimethyltransferase MLL4: KMT2B; [histone H3]-lysine36 N-dimethyltransferase NSD1: NSD1; [histone H3]-lysine27 N-trimethyltransferase EZH1: EZH1; [histone H3]-lysine9 N-trimethyltransferase SETDB2: 122447612; calmodulin-lysine N-methyltransferase: CAMKMT; [histone H3]-lysine4 N-trimethyltransferase PRDM7/9: 122424990, 122426732, 122435314, 122436394, 122439404, 122439454, 122439457, 122441024, 122447551, 122448950, 122448951, 122448953, 122448958, 122448959, 122448960, 122450920.
- Protein N6,N6-dimethyl-L-lysine <=> Protein N6,N6,N6-trimethyl-L-lysine. S-Adenosyl-L-methionine + Protein N6,N6-dimethyl-L-lysine <=> S-Adenosyl-L-homocysteine + Protein N6,N6,N6-trimethyl-L-lysine (R04867, EC 2.1.1.354, 2.1.1.355, 2.1.1.356, 2.1.1.359, 2.1.1.360, 2.1.1.366, 2.1.1.60). Catalysed by [histone H3]-lysine4 N-trimethyltransferase ASH1L: ASH1L; [histone H3]-lysine4 N-trimethyltransferase MLL1: KMT2A; [histone H3]-lysine4 N-trimethyltransferase MLL2: KMT2D; [histone H3]-lysine4 N-trimethyltransferase MLL3: KMT2C; [histone H3]-lysine4 N-trimethyltransferase MLL5: KMT2E; [histone H3]-lysine9 N-trimethyltransferase SUV39H: SUV39H1, SUV39H2, 122453800; [histone H3]-lysine9 N-trimethyltransferase EHMT: EHMT2, EHMT1; [histone H3]-N6,N6-dimethyl-lysine9 N-methyltransferase: SETDB1 (122434373); [histone H3]-lysine4 N-trimethyltransferase SETD1: SETD1B, SETD1A; [histone H3]-lysine36 N-trimethyltransferase: SETD2; [histone H3]-lysine36 N-dimethyltransferase NSD2: NSD2, 122435443; [histone H3]-lysine4 N-dimethyltransferase / [histone H3]-lysine27 N-dimethyltransferase: NSD3; [histone H3]-lysine4/36 N-trimethyltransferase SMYD: SMYD1, SMYD2, SMYD3; [histone H3]-lysine79 N-trimethyltransferase: DOT1L; [histone H3]-lysine27 N-trimethyltransferase EZH2: EZH2; [histone H3]-lysine9 N-trimethyltransferase PRDM2: PRDM2; [histone H3]-lysine4 N-trimethyltransferase MLL4: KMT2B; [histone H3]-lysine36 N-dimethyltransferase NSD1: NSD1; [histone H3]-lysine27 N-trimethyltransferase EZH1: EZH1; [histone H3]-lysine9 N-trimethyltransferase SETDB2: 122447612; calmodulin-lysine N-methyltransferase: CAMKMT; [histone H3]-lysine4 N-trimethyltransferase PRDM7/9: 122424990, 122426732, 122435314, 122436394, 122439404, 122439454, 122439457, 122441024, 122447551, 122448950, 122448951, 122448953, 122448958, 122448959, 122448960, 122450920.
- Glutaminyl-tRNA <=> L-Glutamyl-tRNA(Gln). Glutaminyl-tRNA + L-Glutamate + Orthophosphate + ADP <=> L-Glutamyl-tRNA(Gln) + L-Glutamine + ATP + H2O (R03905, EC 6.3.5.7). Catalysed by aspartyl-tRNA(Asn)/glutamyl-tRNA(Gln) amidotransferase subunit A: QRSL1 (122422519); aspartyl-tRNA(Asn)/glutamyl-tRNA(Gln) amidotransferase subunit B: GATB (122451685); aspartyl-tRNA(Asn)/glutamyl-tRNA(Gln) amidotransferase subunit C: GATC (122422551).
- Chondroitin <=> Dermatan (R04104, EC 5.1.3.19). Catalysed by chondroitin-glucuronate 5-epimerase: DSE (122422600), DSEL (122425517), 122438259.
- 3-Hydroxyisovaleryl-CoA <=> 3-Methylcrotonyl-CoA. 3-Hydroxyisovaleryl-CoA <=> 3-Methylcrotonyl-CoA + H2O (R04137, EC 4.2.1.17). Catalysed by enoyl-CoA hydratase: ECHS1; enoyl-CoA hydratase / 3-hydroxyacyl-CoA dehydrogenase / 3,2-trans-enoyl-CoA isomerase: EHHADH; enoyl-CoA hydratase / long-chain 3-hydroxyacyl-CoA dehydrogenase: HADHA.
- 2-Acyl-1-alkyl-sn-glycero-3-phosphate <=> 1-Alkyl-2-acylglycerol. 2-Acyl-1-alkyl-sn-glycero-3-phosphate + H2O <=> 1-Alkyl-2-acylglycerol + Orthophosphate (R04162, EC 3.1.3.4). Catalysed by phospholipid phosphatase: PLPP3, 122440305, PLPP1.
- Globoside <=> alpha-D-Galactosyl-(1->4)-beta-D-galactosyl-(1->4)-beta-D-glucosyl-(1<->1)-ceramide. alpha-D-Galactosyl-(1->4)-beta-D-galactosyl-(1->4)-beta-D-glucosyl-(1<->1)-ceramide + N-Acetyl-D-galactosamine <=> Globoside + H2O (R04184, EC 3.2.1.52). Catalysed by hexosaminidase: HEXA, 122454605, 122454606.
- alpha-D-Galactosyl-(1->4)-beta-D-galactosyl-(1->4)-beta-D-glucosyl-(1<->1)-ceramide <=> Lactosylceramide. alpha-D-Galactosyl-(1->4)-beta-D-galactosyl-(1->4)-beta-D-glucosyl-(1<->1)-ceramide + H2O <=> D-Galactose + Lactosylceramide (R03618, EC 3.2.1.22). Catalysed by alpha-galactosidase: 122435840.
- (2S,3S)-3-Hydroxy-2-methylbutanoyl-CoA <=> 2-Methylacetoacetyl-CoA. (2S,3S)-3-Hydroxy-2-methylbutanoyl-CoA + NAD+ <=> 2-Methylacetoacetyl-CoA + NADH + H+ (R04203, EC 1.1.1.178, 1.1.1.35). Catalysed by 3-hydroxyacyl-CoA dehydrogenase: HADH; enoyl-CoA hydratase / 3-hydroxyacyl-CoA dehydrogenase / 3,2-trans-enoyl-CoA isomerase: EHHADH; 3-hydroxyacyl-CoA dehydrogenase / 3-hydroxy-2-methylbutyryl-CoA dehydrogenase: HSD17B10 (122434299).
- (2S,3S)-3-Hydroxy-2-methylbutanoyl-CoA <=> 2-Methylbut-2-enoyl-CoA. (2S,3S)-3-Hydroxy-2-methylbutanoyl-CoA <=> 2-Methylbut-2-enoyl-CoA + H2O (R04204, EC 4.2.1.17). Catalysed by enoyl-CoA hydratase: ECHS1; enoyl-CoA hydratase / 3-hydroxyacyl-CoA dehydrogenase / 3,2-trans-enoyl-CoA isomerase: EHHADH; enoyl-CoA hydratase / long-chain 3-hydroxyacyl-CoA dehydrogenase: HADHA.
- 2-Methylbut-2-enoyl-CoA <=> (S)-2-Methylbutanoyl-CoA. (S)-2-Methylbutanoyl-CoA + Acceptor <=> 2-Methylbut-2-enoyl-CoA + Reduced acceptor (R03172, EC 1.3.8.1, 1.3.8.5, 1.3.8.7). Catalysed by butyryl-CoA dehydrogenase: ACADS; acyl-CoA dehydrogenase: ACADM; short-chain 2-methylacyl-CoA dehydrogenase: ACADSB.
- 2-Aminoethylphosphonate <=> CMP-2-aminoethylphosphonate. CTP + 2-Aminoethylphosphonate <=> Diphosphate + CMP-2-aminoethylphosphonate (R04247, EC 2.7.7.14). Catalysed by ethanolamine-phosphate cytidylyltransferase: PCYT2.
- CMP-2-aminoethylphosphonate <=> Diacylglyceryl-2-aminoethylphosphonate. CMP-2-aminoethylphosphonate + 1,2-Diacyl-sn-glycerol <=> CMP + Diacylglyceryl-2-aminoethylphosphonate (R04920, EC 2.7.8.1). Catalysed by ethanolaminephosphotransferase: SELENOI; choline/ethanolamine phosphotransferase: CEPT1.
- trans-3-Hydroxy-L-proline <=> 1-Pyrroline-2-carboxylate. trans-3-Hydroxy-L-proline <=> 1-Pyrroline-2-carboxylate + H2O (R04374, EC 4.2.1.77). Catalysed by trans-L-3-hydroxyproline dehydratase: L3HYPDH (122443710).
- 1-(1-Alkenyl)-sn-glycero-3-phosphoethanolamine <=> O-1-Alk-1-enyl-2-acyl-sn-glycero-3-phosphoethanolamine. Acyl-CoA + 1-(1-Alkenyl)-sn-glycero-3-phosphoethanolamine <=> CoA + O-1-Alk-1-enyl-2-acyl-sn-glycero-3-phosphoethanolamine (R04413, EC 2.3.1.121). Catalysed by lysophospholipid acyltransferase: LPCAT4.
- O-1-Alk-1-enyl-2-acyl-sn-glycero-3-phosphoethanolamine <=> 1-Alkyl-2-acylglycerophosphoethanolamine. 1-Alkyl-2-acylglycerophosphoethanolamine + 2 Ferrocytochrome b5 + Oxygen + 2 H+ <=> O-1-Alk-1-enyl-2-acyl-sn-glycero-3-phosphoethanolamine + 2 Ferricytochrome b5 + 2 H2O (R04571, EC 1.14.19.77). Catalysed by plasmanylethanolamine desaturase: 122448812.
- O-1-Alk-1-enyl-2-acyl-sn-glycero-3-phosphoethanolamine <=> 1-Alkenyl-2-acylglycerol. O-1-Alk-1-enyl-2-acyl-sn-glycero-3-phosphoethanolamine + CMP <=> 1-Alkenyl-2-acylglycerol + CDP-ethanolamine (R07384, EC 2.7.8.1). Catalysed by ethanolaminephosphotransferase: SELENOI; choline/ethanolamine phosphotransferase: CEPT1.
- O-1-Alk-1-enyl-2-acyl-sn-glycero-3-phosphoethanolamine <=> 2-Acyl-1-(1-alkenyl)-sn-glycero-3-phosphate. O-1-Alk-1-enyl-2-acyl-sn-glycero-3-phosphoethanolamine + H2O <=> 2-Acyl-1-(1-alkenyl)-sn-glycero-3-phosphate + Ethanolamine (R07385, EC 3.1.4.4). Catalysed by phospholipase D1/2: PLD1, PLD2; phospholipase D3/4: PLD3, PLD4.
- Phosphatidylinositol-3,4,5-trisphosphate <=> 1-Phosphatidyl-D-myo-inositol 4,5-bisphosphate. Phosphatidylinositol-3,4,5-trisphosphate + H2O <=> 1-Phosphatidyl-D-myo-inositol 4,5-bisphosphate + Orthophosphate (R04513, EC 3.1.3.67). Catalysed by phosphatidylinositol-3,4,5-trisphosphate 3-phosphatase and dual-specificity protein phosphatase PTEN: PTEN.
- Phosphatidylinositol-3,4,5-trisphosphate <=> 1-Phosphatidyl-D-myo-inositol 4,5-bisphosphate. ATP + 1-Phosphatidyl-D-myo-inositol 4,5-bisphosphate <=> ADP + Phosphatidylinositol-3,4,5-trisphosphate (R04545, EC 2.7.1.153). Catalysed by phosphatidylinositol-4,5-bisphosphate 3-kinase catalytic subunit alpha/beta/delta: PIK3CA (122444906), 122445271, PIK3CD (122451688); phosphatidylinositol-4,5-bisphosphate 3-kinase catalytic subunit gamma: PIK3CG (122438308).
- D-Galactosyl-N-acetyl-D-galactosaminyl-(N-acetylneuraminyl)-D-galactosyl-D-glucosylceramide <=> N-Acetyl-D-galactosaminyl-(N-acetylneuraminyl)-D-galactosyl-D-glucosylceramide. D-Galactosyl-N-acetyl-D-galactosaminyl-(N-acetylneuraminyl)-D-galactosyl-D-glucosylceramide + H2O <=> N-Acetyl-D-galactosaminyl-(N-acetylneuraminyl)-D-galactosyl-D-glucosylceramide + D-Galactose (R04633, EC 3.2.1.23). Catalysed by beta-galactosidase: GLB1.
- N-Acetyl-D-galactosaminyl-(N-acetylneuraminyl)-D-galactosyl-D-glucosylceramide <=> GM3. N-Acetyl-D-galactosaminyl-(N-acetylneuraminyl)-D-galactosyl-D-glucosylceramide + H2O <=> GM3 + N-Acetyl-D-galactosamine (R04586, EC 3.2.1.52). Catalysed by hexosaminidase: HEXA, 122454605, 122454606.
- GM3 <=> Lactosylceramide. Lactosylceramide + N-Acetylneuraminate <=> GM3 + H2O (R03491, EC 3.2.1.18). Catalysed by sialidase-1: NEU1; sialidase-2/3/4: NEU4, NEU2, NEU3.
- 17alpha,21-Dihydroxy-5beta-pregnane-3,11,20-trione <=> Cortisone. 17alpha,21-Dihydroxy-5beta-pregnane-3,11,20-trione + NADP+ <=> Cortisone + NADPH + H+ (R02893, EC 1.3.1.3). Catalysed by 3-oxo-5-beta-steroid 4-dehydrogenase: AKR1D1.
- Dihydrocortisol <=> Cortisol. Dihydrocortisol + NADP+ <=> Cortisol + NADPH + H+ (R02841, EC 1.3.1.3). Catalysed by 3-oxo-5-beta-steroid 4-dehydrogenase: AKR1D1.
- 21-Deoxycortisol <=> 11beta-Hydroxyprogesterone. 21-Deoxycortisol + [Oxidized NADPH---hemoprotein reductase] + H2O <=> 11beta-Hydroxyprogesterone + [Reduced NADPH---hemoprotein reductase] + Oxygen (R04852, EC 1.14.14.19). Catalysed by steroid 17alpha-monooxygenase / 17alpha-hydroxyprogesterone deacetylase: 122445953, 122446740.
- 5-Hydroxyindoleacetaldehyde <=> 5-Hydroxyindoleacetate. 5-Hydroxyindoleacetaldehyde + NAD+ + H2O <=> 5-Hydroxyindoleacetate + H+ + NADH (R04903, EC 1.2.1.3). Catalysed by aldehyde dehydrogenase (NAD+): ALDH2, ALDH3A2, ALDH1B1; aldehyde dehydrogenase family 9 member A1: ALDH9A1; aldehyde dehydrogenase family 7 member A1: 122423739, ALDH7A1.
- 5-Hydroxyindoleacetaldehyde <=> 5-Hydroxyindoleacetate. 5-Hydroxyindoleacetaldehyde + Oxygen + H2O <=> 5-Hydroxyindoleacetate + Hydrogen peroxide (R04904, EC 1.2.3.1). Catalysed by aldehyde oxidase: 122426455, 122426514, 122426516.
- 5-Hydroxykynurenamine <=> 4,6-Dihydroxyquinoline. 5-Hydroxykynurenamine + H2O + Oxygen <=> 4,6-Dihydroxyquinoline + Ammonia + Hydrogen peroxide + H2O (R04908, EC 1.4.3.4). Catalysed by monoamine oxidase: MAOA, MAOB.
- 5-Hydroxykynurenamine <=> 5-Hydroxykynurenine. 5-Hydroxykynurenamine + CO2 <=> 5-Hydroxykynurenine (R04909, EC 4.1.1.28). Catalysed by aromatic-L-amino-acid/L-tryptophan decarboxylase: DDC.
- Se-Methyl-L-selenocysteine <=> Methaneselenol. Se-Methyl-L-selenocysteine + H2O <=> Pyruvate + Ammonia + Methaneselenol (R09366, EC 4.4.1.1, 4.4.1.13). Catalysed by kynurenine---oxoglutarate transaminase / cysteine-S-conjugate beta-lyase / glutamine---phenylpyruvate transaminase: KYAT3, KYAT1; cystathionine gamma-lyase: CTH.
- L-Selenocystathionine <=> Selenohomocysteine. L-Selenocystathionine + H2O <=> Selenohomocysteine + Ammonia + Pyruvate (R04941, EC 4.4.1.13). Catalysed by kynurenine---oxoglutarate transaminase / cysteine-S-conjugate beta-lyase / glutamine---phenylpyruvate transaminase: KYAT3, KYAT1.
- Selenohomocysteine <=> L-Selenomethionine. Selenohomocysteine + 5-Methyltetrahydropteroyltri-L-glutamate <=> L-Selenomethionine + Tetrahydropteroyltri-L-glutamate (R09365, EC 2.1.1.13). Catalysed by 5-methyltetrahydrofolate--homocysteine methyltransferase: MTR.
- L-Selenomethionine <=> Methaneselenol. L-Selenomethionine + H2O <=> Methaneselenol + Ammonia + 2-Oxobutanoate (R04770, EC 4.4.1.1). Catalysed by cystathionine gamma-lyase: CTH.
- L-Selenomethionine <=> Selenomethionyl-tRNA(Met). ATP + L-Selenomethionine + tRNA(Met) <=> AMP + Diphosphate + Selenomethionyl-tRNA(Met) (R04773, EC 6.1.1.10). Catalysed by methionyl-tRNA synthetase: MARS2 (122426696), MARS1 (122427411).
- D-Urobilinogen <=> Bilirubin beta-diglucuronide. Bilirubin beta-diglucuronide + 2 H2O + 3 Reduced acceptor <=> D-Urobilinogen + 2 D-Glucuronate + 3 Acceptor (R04979, EC 3.2.1.31). Catalysed by beta-glucuronidase: GUSB.
- GA1 <=> GA2. GA1 + H2O <=> GA2 + D-Galactose (R05112, EC 3.2.1.23). Catalysed by beta-galactosidase: GLB1.
- GA2 <=> Lactosylceramide. GA2 + H2O <=> Lactosylceramide + N-Acetyl-D-galactosamine (R03492, EC 3.2.1.52). Catalysed by hexosaminidase: HEXA, 122454605, 122454606.
- trans-3-Chloroacrylic acid <=> trans-3-Chloroallyl aldehyde. trans-3-Chloroallyl aldehyde + H2O <=> trans-3-Chloroacrylic acid + 2 H+ (R05237, EC 1.2.1.3). Catalysed by aldehyde dehydrogenase (NAD+): ALDH2, ALDH3A2, ALDH1B1.
- trans-3-Chloroallyl aldehyde <=> trans-3-Chloro-2-propene-1-ol. trans-3-Chloro-2-propene-1-ol + NAD+ <=> trans-3-Chloroallyl aldehyde + NADH + H+ (R05233, EC 1.1.1.1). Catalysed by S-(hydroxymethyl)glutathione dehydrogenase / alcohol dehydrogenase: ADH5, 122441831.
- cis-3-Chloroacrylic acid <=> cis-3-Chloroallyl aldehyde. cis-3-Chloroallyl aldehyde + H2O <=> cis-3-Chloroacrylic acid + 2 H+ (R05238, EC 1.2.1.3). Catalysed by aldehyde dehydrogenase (NAD+): ALDH2, ALDH3A2, ALDH1B1.
- cis-3-Chloroallyl aldehyde <=> cis-3-Chloro-2-propene-1-ol. cis-3-Chloro-2-propene-1-ol + NAD+ <=> cis-3-Chloroallyl aldehyde + NADH + H+ (R05234, EC 1.1.1.1). Catalysed by S-(hydroxymethyl)glutathione dehydrogenase / alcohol dehydrogenase: ADH5, 122441831.
- Chloroacetic acid <=> Chloroacetaldehyde. Chloroacetaldehyde + NAD+ + H2O <=> Chloroacetic acid + NADH + H+ (R05286, EC 1.2.1.3). Catalysed by aldehyde dehydrogenase (NAD+): ALDH2, ALDH3A2, ALDH1B1.
- cis-2-Chloro-4-carboxymethylenebut-2-en-1,4-olide <=> 2-Chloromaleylacetate. cis-2-Chloro-4-carboxymethylenebut-2-en-1,4-olide + H2O <=> 2-Chloromaleylacetate (R05511, EC 3.1.1.45). Catalysed by carboxymethylenebutenolidase: CMBL.
- Reduced riboflavin <=> Riboflavin. Reduced riboflavin + NADP+ <=> Riboflavin + NADPH + H+ (R05707, EC 1.5.1.30). Catalysed by biliverdin reductase / flavin reductase: BLVRB, 122443458.
- 1-Phosphatidyl-1D-myo-inositol 3,5-bisphosphate <=> 1-Phosphatidyl-1D-myo-inositol 3-phosphate. ATP + 1-Phosphatidyl-1D-myo-inositol 3-phosphate <=> ADP + 1-Phosphatidyl-1D-myo-inositol 3,5-bisphosphate (R05802, EC 2.7.1.150). Catalysed by 1-phosphatidylinositol-3-phosphate 5-kinase: PIKFYVE (122426184).
- Sialyl-Tn antigen <=> Tn antigen. CMP-N-acetylneuraminate + Tn antigen <=> CMP + Sialyl-Tn antigen (R05911, EC 2.4.3.3). Catalysed by alpha-N-acetylgalactosaminide alpha-2,6-sialyltransferase (sialyltransferase 7A): ST6GALNAC1.
- GT1aalpha <=> GD1a. CMP-N-acetylneuraminate + GD1a <=> CMP + GT1aalpha (R05945). Catalysed by N-acetylgalactosaminide alpha-2,6-sialyltransferase (sialyltransferase 7F): ST6GALNAC6 (122442197).
- GQ1balpha <=> GT1b. CMP-N-acetylneuraminate + GT1b <=> CMP + GQ1balpha (R05951). Catalysed by N-acetylgalactosaminide alpha-2,6-sialyltransferase (sialyltransferase 7F): ST6GALNAC6.
- GD1a <=> GM1b. CMP-N-acetylneuraminate + GM1b <=> CMP + GD1a (R05959, EC 2.4.3.7). Catalysed by N-acetylgalactosaminide alpha-2,6-sialyltransferase (sialyltransferase 7C): ST6GALNAC3; N-acetylgalactosaminide alpha-2,6-sialyltransferase (sialyltransferase 7D): ST6GALNAC4; N-acetylgalactosaminide alpha-2,6-sialyltransferase (sialyltransferase 7E): ST6GALNAC5 (122427726); N-acetylgalactosaminide alpha-2,6-sialyltransferase (sialyltransferase 7F): ST6GALNAC6.
- Forssman antigen <=> Globoside. UDP-N-acetyl-D-galactosamine + Globoside <=> UDP + Forssman antigen (R05965, EC 2.4.1.88). Catalysed by globoside alpha-N-acetylgalactosaminyltransferase: GBGT1.
- Forssman antigen <=> Globoside. H2O + Forssman antigen <=> N-Acetyl-D-galactosamine + Globoside (R05966, EC 3.2.1.49). Catalysed by alpha-N-acetylgalactosaminidase: NAGA (122423544).
- Globo-H <=> Galactosylgloboside. GDP-L-fucose + Galactosylgloboside <=> GDP + Globo-H (R05968, EC 2.4.1.69). Catalysed by galactoside 2-L-fucosyltransferase 1/2: 122420846, FUT1, FUT2.
- Sialyl-3-paragloboside <=> IV3NeuAc,III3Fuc-nLc4Cer. GDP-L-fucose + Sialyl-3-paragloboside <=> GDP + IV3NeuAc,III3Fuc-nLc4Cer (R06075, EC 2.4.1.65, 2.4.1.-). Catalysed by galactoside alpha-1,3-fucosyltransferase 4: FUT4; galactoside alpha-1,3-fucosyltransferase 5: 122440278; galactoside alpha-1,3-fucosyltransferase 7: FUT7 (122442410).
- Type IA glycolipid <=> IV2Fuc-Lc4Cer. UDP-N-acetyl-D-galactosamine + IV2Fuc-Lc4Cer <=> UDP + Type IA glycolipid (R06167, EC 2.4.1.40). Catalysed by histo-blood group ABO system transferase: 122421289, 122442346.
- L-Allothreonine <=> Glycine. L-Allothreonine <=> Glycine + Acetaldehyde (R06171, EC 4.1.2.48). Catalysed by threonine aldolase: 122437619.
- Type II A antigen <=> IV2Fuc-nLc4Cer. UDP-N-acetyl-D-galactosamine + IV2Fuc-nLc4Cer <=> UDP + Type II A antigen (R06187, EC 2.4.1.40). Catalysed by histo-blood group ABO system transferase: 122421289, 122442346.
- Gal-TypeIIA glycolipid <=> Type IIIH glycolipid. GDP-L-fucose + Gal-TypeIIA glycolipid <=> GDP + Type IIIH glycolipid (R06031, EC 2.4.1.69). Catalysed by galactoside 2-L-fucosyltransferase 1/2: 122420846, FUT1, FUT2.
- Type IIIH glycolipid <=> Type IIIA glycolipid. UDP-N-acetyl-D-galactosamine + Type IIIH glycolipid <=> UDP + Type IIIA glycolipid (R06197, EC 2.4.1.40). Catalysed by histo-blood group ABO system transferase: 122421289, 122442346.
- 20-HETE <=> Arachidonate. Arachidonate + [Reduced NADPH---hemoprotein reductase] + Oxygen <=> 20-HETE + [Oxidized NADPH---hemoprotein reductase] + H2O (R07041, EC 1.14.14.80). Catalysed by long-chain fatty acid omega-monooxygenase: 122422254; long-chain fatty acid omega-monooxygenase: 122428024, 122436501.
- 11H-14,15-EETA <=> 15(S)-HPETE. 15(S)-HPETE <=> 11H-14,15-EETA (R07043, EC 1.14.14.1). Catalysed by cytochrome P450 family 2 subfamily C: 122446106, 122446108, 122446110, 122446562, 122446680, 122446729, 122446733; cytochrome P450 family 2 subfamily J: 122436913, 122436914, 122436915, 122436916.
- 15(S)-HPETE <=> Arachidonate. Arachidonate + Oxygen <=> 15(S)-HPETE (R01593, EC 1.13.11.33). Catalysed by arachidonate 15-lipoxygenase: 122446330; arachidonate 15-lipoxygenase (second type) / 8-lipoxygenase (S-type): 122446170.
- 15(S)-HPETE <=> (15S)-15-Hydroxy-5,8,11-cis-13-trans-eicosatetraenoate. 2 Glutathione + 15(S)-HPETE <=> Glutathione disulfide + (15S)-15-Hydroxy-5,8,11-cis-13-trans-eicosatetraenoate + H2O (R07035, EC 1.11.1.12). Catalysed by phospholipid-hydroperoxide glutathione peroxidase: GPX4.
- 15(S)-HPETE <=> 15H-11,12-EETA (R07042, EC 1.14.14.1). Catalysed by cytochrome P450 family 2 subfamily C: 122446106, 122446108, 122446110, 122446562, 122446680, 122446729, 122446733; cytochrome P450 family 2 subfamily J: 122436913, 122436914, 122436915, 122436916.
- 15H-11,12-EETA <=> 11,12,15-THETA. 15H-11,12-EETA + H2O <=> 11,12,15-THETA (R07044, EC 1.14.14.1). Catalysed by cytochrome P450 family 2 subfamily J: 122436913, 122436914, 122436915, 122436916.
- 11H-14,15-EETA <=> 11,14,15-THETA. 11H-14,15-EETA + H2O <=> 11,14,15-THETA (R07045, EC 1.14.14.1). Catalysed by cytochrome P450 family 2 subfamily J: 122436913, 122436914, 122436915, 122436916.
- 19(S)-HETE <=> Arachidonate. Arachidonate + [Reduced NADPH---hemoprotein reductase] + Oxygen <=> 19(S)-HETE + [Oxidized NADPH---hemoprotein reductase] + H2O (R07046, EC 1.14.14.1, 1.14.14.80, 1.14.14.-). Catalysed by cytochrome P450 family 2 subfamily E1: 122446540; cytochrome P450 family 2 subfamily J: 122436913, 122436914, 122436915, 122436916; long-chain fatty acid omega-monooxygenase: 122422254; long-chain fatty acid omega-monooxygenase: 122428024, 122436501.
- 9(10)-EpOME <=> Linoleate. Linoleate + Oxygen + NADPH + H+ <=> 9(10)-EpOME + NADP+ + H2O (R07055, EC 1.14.14.1, 1.14.14.-). Catalysed by cytochrome P450 family 1 subfamily A2: 122419767; cytochrome P450 family 2 subfamily C: 122446106, 122446108, 122446110, 122446562, 122446680, 122446729, 122446733; cytochrome P450 family 2 subfamily E1: 122446540; cytochrome P450 family 2 subfamily J: 122436913, 122436914, 122436915, 122436916; cytochrome P450 family 3 subfamily A: 122432817, 122432818, 122432819, 122432820, 122432889.
- 12(13)-EpOME <=> Linoleate. Linoleate + Oxygen + NADPH + H+ <=> 12(13)-EpOME + NADP+ + H2O (R07056, EC 1.14.14.1, 1.14.14.-). Catalysed by cytochrome P450 family 1 subfamily A2: 122419767; cytochrome P450 family 2 subfamily C: 122446106, 122446108, 122446110, 122446562, 122446680, 122446729, 122446733; cytochrome P450 family 2 subfamily E1: 122446540; cytochrome P450 family 2 subfamily J: 122436913, 122436914, 122436915, 122436916; cytochrome P450 family 3 subfamily A: 122432817, 122432818, 122432819, 122432820, 122432889.
- 1-(1-Alkenyl)-sn-glycero-3-phosphoethanolamine <=> O-1-Alk-1-enyl-2-acyl-sn-glycero-3-phosphoethanolamine. O-1-Alk-1-enyl-2-acyl-sn-glycero-3-phosphoethanolamine + H2O <=> 1-(1-Alkenyl)-sn-glycero-3-phosphoethanolamine + Carboxylate (R07379, EC 3.1.1.4). Catalysed by secretory phospholipase A2: PLA2G3, PLA2G12A, PLA2G1B, PLA2G2F, 122426622, 122426623, PLA2G2E, PLA2G2C, PLA2G5, PLA2G2D, 122426832, 122432869, PLA2G12B; phospholipase B1, membrane-associated: PLB1; cytosolic phospholipase A2: PLA2G4B, PLA2G4E, PLA2G4D, PLA2G4F, PLA2G4A; calcium-independent phospholipase A2: PLA2G6; HRAS-like suppressor 3: 122430747, 122431107.
- 1-(1-Alkenyl)-sn-glycero-3-phosphoethanolamine <=> 1-(1-Alkenyl)-sn-glycerol. 1-(1-Alkenyl)-sn-glycero-3-phosphoethanolamine + H2O <=> 1-(1-Alkenyl)-sn-glycerol + Ethanolamine phosphate (R07380, EC 3.1.4.-). Catalysed by ectonucleotide pyrophosphatase/phosphodiesterase family member 6: ENPP6 (122432496).
- 1-(1-Alkenyl)-sn-glycero-3-phosphoethanolamine <=> 1-(1-Alkenyl)-sn-glycero-3-phosphate. 1-(1-Alkenyl)-sn-glycero-3-phosphoethanolamine + H2O <=> 1-(1-Alkenyl)-sn-glycero-3-phosphate + Ethanolamine (R07388, EC 3.1.4.39). Catalysed by ectonucleotide pyrophosphatase/phosphodiesterase family member 2: ENPP2 (122451352); lysophospholipase D: GDPD3 (122433034), GDPD1 (122450415).
- (R)-Lipoate <=> Lipoyl-AMP. ATP + (R)-Lipoate <=> Diphosphate + Lipoyl-AMP (R07770, EC 6.3.1.20). Catalysed by medium-chain acyl-CoA ligase / lipoate-activating enzyme: ACSM1.
- 4-Fluoromuconolactone <=> 2-Maleylacetate. 4-Fluoromuconolactone + H2O <=> 2-Maleylacetate + Hydrofluoric acid (R08121, EC 3.1.1.45). Catalysed by carboxymethylenebutenolidase: CMBL.
- 9-cis-Retinol <=> 9-cis-Retinal. 9-cis-Retinol + NAD+ <=> 9-cis-Retinal + NADH + H+ (R08382, EC 1.1.1.315). Catalysed by 11-cis-retinol dehydrogenase / 3alpha-hydroxysteroid dehydrogenase: RDH5.
- 9-cis-Retinal <=> 9-cis-Retinoic acid. 9-cis-Retinal + Oxygen + H2O <=> 9-cis-Retinoic acid + Hydrogen peroxide (R08384, EC 1.2.3.1). Catalysed by aldehyde oxidase: 122426455, 122426514, 122426516.
- 9-cis-Retinal <=> 9-cis-Retinoic acid. 9-cis-Retinal + NAD+ + H2O <=> 9-cis-Retinoic acid + NADH + H+ (R08385, EC 1.2.1.36). Catalysed by retinal dehydrogenase: ALDH1A2, ALDH1A1, ALDH1A3.
- 9-cis-Retinol <=> 9-cis-Retinal. 9-cis-Retinol + NADP+ <=> 9-cis-Retinal + NADPH + H+ (R08383, EC 1.1.1.-). Catalysed by dehydrogenase/reductase SDR family member 4: 122443181, 122446142; retinol dehydrogenase 11: RDH11; retinol dehydrogenase 12: RDH12.
- 5alpha-Pregnane-3,20-dione <=> Allopregnanolone. 5alpha-Pregnane-3,20-dione + NADPH + H+ <=> Allopregnanolone + NADP+ (R08957, EC 1.1.1.213). Catalysed by aldo-keto reductase family 1 member C3: 122447956, 122447958, 122447959, 122448269, 122448454, 122448455, 122448456, 122448511, 122448512, 122448583.
- Allopregnanolone <=> 5alpha-Pregnane-3alpha,17alpha-diol-20-one. Allopregnanolone + [Reduced NADPH---hemoprotein reductase] + Oxygen <=> 5alpha-Pregnane-3alpha,17alpha-diol-20-one + [Oxidized NADPH---hemoprotein reductase] + H2O (R13213, EC 1.14.14.19). Catalysed by steroid 17alpha-monooxygenase / 17alpha-hydroxyprogesterone deacetylase: 122445953, 122446740.
- 5alpha-Pregnan-20alpha-ol-3-one <=> 5alpha-Pregnane-3alpha,20alpha-diol. 5alpha-Pregnan-20alpha-ol-3-one + NADPH + H+ <=> 5alpha-Pregnane-3alpha,20alpha-diol + NADP+ (R08960, EC 1.1.1.213). Catalysed by aldo-keto reductase family 1 member C3: 122447956, 122447958, 122447959, 122448269, 122448454, 122448455, 122448456, 122448511, 122448512, 122448583.
- N-Acetyl-D-galactosamine <=> N-Acetyl-alpha-D-galactosamine 1-phosphate. N-Acetyl-D-galactosamine + ATP <=> N-Acetyl-alpha-D-galactosamine 1-phosphate + ADP (R08967, EC 2.7.1.157). Catalysed by N-acetylgalactosamine kinase: GALK2 (122443625).
- Links Long-chain acyl-CoA and CoA. Long-chain acyl-CoA + H2O <=> Long-chain fatty acid + CoA (R09450, EC 3.1.2.2). Catalysed by acyl-coenzyme A thioesterase 1/2/4: 122443831, 122443832, 122443833, 122443834, 122443835; acyl-coenzyme A thioesterase THEM4: THEM4 (122434847); acyl-coenzyme A thioesterase 7: ACOT7; acyl-coenzyme A thioesterase THEM5: THEM5 (122427282); acyl-coenzyme A thioesterase MBLAC2: MBLAC2 (122439540).
- Prostaglandin F2alpha <=> Prostaglandin H2. Thioredoxin + Prostaglandin H2 <=> Thioredoxin disulfide + Prostaglandin F2alpha (R09506, EC 1.11.1.20). Catalysed by prostamide/prostaglandin F2alpha synthase: PRXL2B (122452364).
- FADH2 <=> FAD. FAD + NADPH + H+ <=> FADH2 + NADP+ (R09520, EC 1.5.1.30). Catalysed by biliverdin reductase / flavin reductase: BLVRB, 122443458.
- Phosphatidylinositol-3,4,5-trisphosphate <=> 1-Phosphatidyl-1D-myo-inositol 3,4-bisphosphate. Phosphatidylinositol-3,4,5-trisphosphate + H2O <=> 1-Phosphatidyl-1D-myo-inositol 3,4-bisphosphate + Orthophosphate (R09827, EC 3.1.3.36, 3.1.3.86). Catalysed by inositol polyphosphate 5-phosphatase INPP5B/F: OCRL, INPP5B; phosphatidylinositol-3,4,5-trisphosphate 5-phosphatase 1: INPP5D (122437273); phosphatidylinositol-3,4,5-trisphosphate 5-phosphatase 2: INPPL1 (122449697); inositol polyphosphate 5-phosphatase INPP5E: INPP5E; synaptojanin: SYNJ1, SYNJ2.
- Leukotriene C4 <=> Leukotriene D4. Leukotriene C4 + H2O <=> Leukotriene D4 + L-Glutamate (R09875, EC 3.4.19.14). Catalysed by gamma-glutamyltranspeptidase / glutathione hydrolase / leukotriene-C4 hydrolase: GGT5, 122419783.

Name of this pathway: Metabolic pathways - Cervus canadensis (wapiti)
KEGG pathway ccad01100
